Terpenoid backbone biosynthesis in Caenorhabditis elegans
Subsystem of Path2Models BMID000000141468, a genome-scale metabolic model of Caenorhabditis elegans. It holds 12 reactions and 15 genes.
The model assigns no subsystems; reactions are grouped by the KEGG pathway of their KEGG reaction, so a group may be only a fragment of its pathway. Arrows are two-way because the pipeline did not curate directions.

1. acetyl-CoA:acetoacetyl-CoA C-acetyltransferase (thioester-hydrolysing, carboxymethyl-forming) (MNXR2982_i), EC 2.3.3.10, 4.1.3.5
   H(+) + CoA + (3S)-3-hydroxy-3-methylglutaryl-CoA(5-) ⇌ acetoacetyl-CoA(4-) + H2O + acetyl-CoA(4-)  (intracellular)
   Genes: CELE_F25B4_6

2. Acetyl-CoA:acetyl-CoA C-acetyltransferase (MNXR341_i), EC 2.3.1.16, 2.3.1.9
   CoA + acetoacetyl-CoA(4-) ⇌ 2 acetyl-CoA(4-)  (intracellular)
   Genes: CELE_T02G5_7 or CELE_T02G5_8

3. ATP:(R)-mevalonate 5-phosphotransferase (MNXR3507_i), EC 2.7.1.36
   H(+) + (R)-5-phosphonatomevalonate(3-) + ADP ⇌ ATP + (R)-mevalonate  (intracellular)
   Genes: CELE_Y42G9A_4

4. (R)-Mevalonate:NADP+ oxidoreductase (CoA acylating) (MNXR2981_i), EC 1.1.1.34
   2 H(+) + (3S)-3-hydroxy-3-methylglutaryl-CoA(5-) + 2 NADPH ⇌ CoA + (R)-mevalonate + 2 NADP(+)  (intracellular)
   Genes: CELE_F08F8_2

5. Isopentenyl-diphosphate delta3-delta2-isomerase (MNXR55657_i), EC 5.3.3.2
   Dimethylallyl diphosphate ⇌ Isopentenyl diphosphate  (intracellular)
   Genes: CELE_K06H7_9

6. GPPSYN-RXN (MNXR55238_i), EC 2.5.1.1, 2.5.1.10, 2.5.1.29
   Dimethylallyl diphosphate + Isopentenyl diphosphate ⇌ Geranyl diphosphate + diphosphate(3-)  (intracellular)
   Genes: CELE_R06C1_2

7. Geranyl-diphosphate:isopentenyl-diphosphate geranyltrans-transferase (MNXR55607_i), EC 2.5.1.1, 2.5.1.10, 2.5.1.29
   Geranyl diphosphate + Isopentenyl diphosphate ⇌ diphosphate(3-) + Farnesyl diphosphate  (intracellular)
   Genes: CELE_R06C1_2

8. (2E,6E)-farnesyl-diphosphate:isopentenyl-diphosphate cistransferase (adding 10-55 isopentenyl units) (MNXR59880_i), EC 2.5.1.87
   Farnesyl diphosphate + Isopentenyl diphosphate ⇌ diphosphate(3-) + Dehydrodolichol diphosphate  (intracellular)
   Genes: CELE_T01G1_4

9. (2E,6E)-farnesyl-diphosphate:isopentenyl-diphosphate farnesyltranstransferase (adding 7 isopentenyl units) (MNXR61076_i), EC 2.5.1.91
   H(+) + Farnesyl diphosphate + 7 Isopentenyl diphosphate ⇌ 7 diphosphate(3-) + all-trans-decaprenyl diphosphate  (intracellular)
   Genes: CELE_C24A11_9

10. farnesyl-diphosphate:protein-cysteine farnesyltransferase (MNXR61242_i), EC 2.5.1.58
   Farnesyl diphosphate + Protein-cysteine ⇌ diphosphate(3-) + S-Farnesyl protein  (intracellular)
   Genes: CELE_F23B12_6 or CELE_R02D3_5

11. CAAX protease (MNXR61243_i), EC 3.4.22.-, 3.4.24.84
   H2O + S-Farnesyl protein ⇌ a peptide + Protein C-terminal S-farnesyl-L-cysteine  (intracellular)
   Genes: CELE_F48F5_5 or CELE_C04F12_10

12. S-Adenosyl-L-methionine:protein-C-terminal-S-farnesyl-L-cysteine O-methyltransferase (MNXR36048_i), EC 2.1.1.100
   S-adenosyl-L-homocysteine + Protein C-terminal S-farnesyl-L-cysteine methyl ester ⇌ S-adenosyl-L-methionine + Protein C-terminal S-farnesyl-L-cysteine  (intracellular)
   Genes: CELE_F21F3_3 or CELE_M01E11_1

Genes: CELE_T02G5_7, CELE_T02G5_8, CELE_F25B4_6, CELE_Y42G9A_4, CELE_F08F8_2, CELE_K06H7_9, CELE_R06C1_2, CELE_T01G1_4, CELE_C24A11_9, CELE_F23B12_6, CELE_R02D3_5, CELE_F48F5_5, CELE_C04F12_10, CELE_F21F3_3, CELE_M01E11_1